De Novo Triacylglycerol Biosynthesis TG(i-20:0/21:0/i-14:0) (SMP0040147, PW041051)

Organism: Homo sapiens
Category: Metabolite Pathway / Metabolic

Description
A triglyceride (TG, triacylglycerol, TAG, or triacylglyceride) is an ester derived from glycerol and three fatty acids. Triglycerides are the main constituents of body fat in humans and other animals, as well as vegetable fat. They are also present in the blood to enable the bidirectional transference of adipose fat and blood glucose from the liver, and are a major component of human skin oils. (Wikipedia) De novo biosynthesis of triglycerides is also known as the phosphatidic acid pathway, and it is mainly associated with the liver and adipose tissue. All membrane-localized enzymes are coloured dark green in the image. First, dihydroxyacetone phosphate (or glycerone phosphate) from glycolysis is used by the cytosolic enzyme glycerol-3-phosphate dehydrogenase [NAD(+)] to synthesize sn-glycerol 3-phosphate. Second, the mitochondrial outer membrane enzyme glycerol-3-phosphate acyltransferase esterifies an acyl-group to the sn-1 position of sn-glycerol 3-phosphate to form 1-acyl-sn-glycerol 3-phosphate (lysophosphatidic acid or LPA). The next three steps are localized to the endoplasmic reticulum membrane. The enzyme 1-acyl-sn-glycerol-3-phosphate acyltransferase converts LPA into phosphatidic acid (1,2-diacyl-sn-glycerol 3-phosphate) by esterifying an acyl-group to the sn-2 position of the glycerol backbone. Next, magnesium-dependent phosphatidate phosphatase catalyzes the conversion of phosphatidic acid into diacylglycerol. Last, the enzyme diacylglycerol O-acyltransferase synthesizes triacylglycerol from diacylglycerol and a fatty acyl-CoA.

Proteins
Glycerol-3-phosphate acyltransferase 1, mitochondrial (GPAM, Q9HCL2); Glycerol-3-phosphate dehydrogenase [NAD(+)], cytoplasmic (GPD1, P21695); 1-acyl-sn-glycerol-3-phosphate acyltransferase alpha (AGPAT1, Q99943); Diacylglycerol O-acyltransferase 1 (DGAT1, O75907); Phosphatidate phosphatase LPIN1 (LPIN1, Q14693)

Metabolites
Coenzyme A; DG(i-20:0/21:0/0:0); Dihydroxyacetone phosphate; Glycerol 3-phosphate; Heneicosanoyl-CoA; Hydrogen Ion; Isoeicosanoyl-CoA; Isotetradecanoyl-CoA; LPA(i-20:0/0:0); NAD; NADH; PA(i-20:0/21:0); Phosphate; TG(i-20:0/21:0/i-14:0); Water

Reactions
1. NADH + Dihydroxyacetone phosphate + Hydrogen Ion => NAD + Glycerol 3-phosphate; enzyme: Glycerol-3-phosphate dehydrogenase [NAD(+)], cytoplasmic (GPD1)
2. Isoeicosanoyl-CoA + Glycerol 3-phosphate => Coenzyme A + LPA(i-20:0/0:0); enzyme: Glycerol-3-phosphate acyltransferase 1, mitochondrial (GPAM)
3. LPA(i-20:0/0:0) + Heneicosanoyl-CoA => Coenzyme A + PA(i-20:0/21:0); enzyme: 1-acyl-sn-glycerol-3-phosphate acyltransferase alpha (AGPAT1)
4. Water + PA(i-20:0/21:0) => Phosphate + DG(i-20:0/21:0/0:0); enzyme: Phosphatidate phosphatase LPIN1 (LPIN1)
5. Isotetradecanoyl-CoA + DG(i-20:0/21:0/0:0) => Coenzyme A + TG(i-20:0/21:0/i-14:0); enzyme: Diacylglycerol O-acyltransferase 1 (DGAT1)

Linked pathways
Glycolysis via Dihydroxyacetone phosphate

References
PMID 18238778, PMID 21873652, PMID 16214399, PMID 8944226, PMID 24549054, PMID 7772607, PMID 14702039, PMID 17974005